One subsystem of new_model_v3 (LewisLabUCSD/celegans_reconciliation), a genome-scale metabolic model of an organism or community that the file does not name: 7 reactions and 28 genes.

1. trimethyllysine dioxygenase
   2-Oxoglutarate + O2 + N6,N6,N6-Trimethyl-L-lysine → CO2 + Succinate + 3-Hydroxy-N6,N6,N6-trimethyl-L-lysine  (mitochondrion)
   Genes: M05D6.7

2. 3-hydroxy-6-N-trimethyllysine aldolase
   3-Hydroxy-N6,N6,N6-trimethyl-L-lysine → Glycine + 4-Trimethylammoniobutanal  (cytosol)
   Genes: unknown gene

3. 4-Trimethylammoniobutanal:NAD+ 1-oxidoreductase
   H2O + NAD+ + 4-Trimethylammoniobutanal → 2 H+ + NADH + 4-Trimethylammoniobutanoate  (cytosol)
   Genes: (K04F1.15 or T05H4.13) or F54D8.32

4. 4-Trimethylammoniobutanoate,2-oxoglutarate:oxygen oxidoreductase (3-hydroxylating)
   2-Oxoglutarate + O2 + 4-Trimethylammoniobutanoate → CO2 + Succinate + L-Carnitine  (cytosol)
   Genes: D2089.5

5. artificial transformation of peptide to peptidyl-lysine
   L-Lysine + Random peptide (special aminoacid carrier) → H2O + Peptidyl-L-lysine  (cytosol)
   Genes: NA

6. Protein-lysine methylase
   3 S-Adenosyl-L-methionine + Peptidyl-L-lysine → 3 H+ + 3 S-Adenosyl-L-homocysteine + Protein N6,N6,N6-trimethyl-L-lysine  (cytosol)
   Genes: (T26A5.76 or T12F5.4 or (C43E11.3 or T26A5.72) or C26E6.9 or R05D3.11 or T26A5.71 or R06A4.7 or C26E6.93 or (Y39G10AR.18 or F54F7.7 or W06D11.4 or F55G7.2 or ZC53.6) or C32D5.5 or T26A5.7) or (T26A5.73 or T26A5.75 or C26E6.91 or C41G7.4 or Y108F1.3 or C49F5.2)

7. Protein lysine peptidase
   H2O + Protein N6,N6,N6-trimethyl-L-lysine → Random peptide (special aminoacid carrier) + N6,N6,N6-Trimethyl-L-lysine  (cytosol)
   Genes: unknown gene

Genes: K04F1.15, T05H4.13, F54D8.32, D2089.5, NA, T26A5.76, T12F5.4, C43E11.3, T26A5.72, C26E6.9, R05D3.11, T26A5.71, R06A4.7, C26E6.93, Y39G10AR.18, F54F7.7, W06D11.4, F55G7.2, ZC53.6, C32D5.5, T26A5.7, T26A5.73, T26A5.75, C26E6.91, C41G7.4, Y108F1.3, C49F5.2, M05D6.7

Subsystem: Carnitine biosynthesis